Butanoate metabolism in Haemophilus influenzae 10810
Subsystem of AGORA2 Haemophilus influenzae 10810, a genome-scale metabolic model of Haemophilus influenzae 10810, version 2.01. It holds 3 reactions and 3 genes.
Reactions are grouped by the subsystem they have in other AGORA2 strains.

1. Acetyl-CoA:acetoacetyl-CoA transferase, reversible, EC 2.8.3.8
   Acetoacetyl-CoA + Acetate <-> Acetoacetate + Acetyl-CoA  (cytoplasm)
   Genes: HIB_RS04820 and HIB_RS04825

2. (R)-3-Hydroxybutanoate:NAD+ oxidoreductase, EC 1.1.1.30
   (R)-3-hydroxybutyrate + NAD+ <-> Acetoacetate + H+ + NADH  (cytoplasm)
   Genes: HIB_RS06035

3. Acetyl-CoA:butyrate-CoA transferase, reversible, EC 2.8.3.8
   Acetate + Butanoyl-CoA <-> Acetyl-CoA + Butyrate  (cytoplasm)
   Genes: HIB_RS04820 and HIB_RS04825